Phosphatidylcholine Biosynthesis PC(20:5(5Z,8Z,11Z,14Z,17Z)/24:1(15Z)) (SMP0080819, PW081835)

Organism: Bos taurus
Category: Metabolic
Propagated by homology from PW015665

Summary
Phosphatidylcholines (PC) are a class of phospholipids that incorporate a phosphocholine headgroup into a diacylglycerol backbone. They are the most abundant phospholipid in eukaryotic cell membranes and has both structural and signalling roles. In eukaryotes, there exist two phosphatidylcholine biosynthesis pathways: the Kennedy pathway and the methylation pathway. The Kennedy pathway begins with the direct phosphorylation of free choline into phosphocholine followed by conversion into CDP-choline and subsequently phosphatidylcholine. It is the major synthesis route in animals. The methylation pathway involves the 3 successive methylations of phosphatidylethanolamine to form phosphatidylcholine. The first reaction of the Kennedy pathway involves the cytosol-localized enzyme choline/ethanolamine kinase catalyzing the conversion of choline into phosphocholine. Second, choline-phosphate cytidylyltransferase, localized to the endoplasmic reticulum membrane, catalyzes the conversion of phosphocholine to CDP-choline. Last, choline/ethanolaminephosphotransferase catalyzes phosphatidylcholine biosynthesis from CDP-choline. It requires either magnesium or manganese ions as cofactors. A parallel Kennedy pathway forms phosphatidylethanolamine from ethanolamine - the only difference being a different enzyme, ethanolamine-phosphate cytidylyltransferase, catalyzing the second step. Phosphatidylethanolamine is also synthesized from phosphatidylserine in the mitochondrial membrane by phosphatidylserine decarboxylase. Phosphatidylethanolamine funnels into the methylation pathway in which phosphatidylethanolamine N-methyltransferase (PEMT) then catalyzes three sequential N-methylation steps to convert phosphatidylethanolamine to phosphatidylcholine. PEMT uses S-adenosyl-L-methionine as a methyl donor.

Proteins
Phosphatidylethanolamine N-methyltransferase (PEMT, Q7YRH6); Phosphatidylserine decarboxylase proenzyme, mitochondrial (PISD, Q58DH2); Ethanolamine-phosphate cytidylyltransferase (PCYT2, Q5EA75); Choline kinase alpha (CHKA, F1MI39); Ethanolaminephosphotransferase 1 (SELENOI, Q17QM4)

Metabolites
Adenosine diphosphate; Adenosine triphosphate; CDP-Choline; CDP-Ethanolamine; Carbon dioxide; Choline; Cytidine monophosphate; Cytidine triphosphate; DG(20:5(5Z,8Z,11Z,14Z,17Z)/24:1(15Z)/0:0); Ethanolamine; Hydrogen Ion; O-Phosphoethanolamine; PC(20:5(5Z,8Z,11Z,14Z,17Z)/24:1(15Z)); PE(20:5(5Z,8Z,11Z,14Z,17Z)/24:1(15Z)); PE-NMe(20:5(5Z,8Z,11Z,14Z,17Z)/24:1(15Z)); PE-NMe2(20:5(5Z,8Z,11Z,14Z,17Z)/24:1(15Z)); PS(20:5(5Z,8Z,11Z,14Z,17Z)/24:1(15Z)); Phosphorylcholine; Pyrophosphate; S-Adenosylhomocysteine; S-Adenosylmethionine

Steps
1. PS(20:5(5Z,8Z,11Z,14Z,17Z)/24:1(15Z)) => PE(20:5(5Z,8Z,11Z,14Z,17Z)/24:1(15Z)) + Carbon dioxide; catalyst: Phosphatidylserine decarboxylase proenzyme, mitochondrial (PISD)
2. Transport: PE(20:5(5Z,8Z,11Z,14Z,17Z)/24:1(15Z)) [Mitochondrial Inner Membrane] => PE(20:5(5Z,8Z,11Z,14Z,17Z)/24:1(15Z)) [Mitochondrial membrane]
3. Transport: PE(20:5(5Z,8Z,11Z,14Z,17Z)/24:1(15Z)) [Endoplasmic Reticulum Membrane] => PE(20:5(5Z,8Z,11Z,14Z,17Z)/24:1(15Z)) [Mitochondrial membrane]
4. PE(20:5(5Z,8Z,11Z,14Z,17Z)/24:1(15Z)) + S-Adenosylmethionine => S-Adenosylhomocysteine + PE-NMe(20:5(5Z,8Z,11Z,14Z,17Z)/24:1(15Z)); catalyst: Phosphatidylethanolamine N-methyltransferase (PEMT)
5. PE-NMe(20:5(5Z,8Z,11Z,14Z,17Z)/24:1(15Z)) + S-Adenosylmethionine => S-Adenosylhomocysteine + PE-NMe2(20:5(5Z,8Z,11Z,14Z,17Z)/24:1(15Z)); catalyst: Phosphatidylethanolamine N-methyltransferase (PEMT); EC 2.1.1.71
6. PE-NMe2(20:5(5Z,8Z,11Z,14Z,17Z)/24:1(15Z)) + S-Adenosylmethionine => S-Adenosylhomocysteine + PC(20:5(5Z,8Z,11Z,14Z,17Z)/24:1(15Z)); catalyst: Phosphatidylethanolamine N-methyltransferase (PEMT); EC 2.1.1.71
7. Transport: PC(20:5(5Z,8Z,11Z,14Z,17Z)/24:1(15Z)) [Endoplasmic Reticulum Membrane] => PC(20:5(5Z,8Z,11Z,14Z,17Z)/24:1(15Z)) [Mitochondrial membrane]
8. Ethanolamine + Adenosine triphosphate => Adenosine diphosphate + Hydrogen Ion + O-Phosphoethanolamine; catalyst: Choline kinase alpha (CHKA); EC 2.7.1.82
9. Cytidine triphosphate + O-Phosphoethanolamine => CDP-Ethanolamine + Pyrophosphate; catalyst: Ethanolamine-phosphate cytidylyltransferase (PCYT2); EC 2.7.7.14
10. CDP-Ethanolamine + DG(20:5(5Z,8Z,11Z,14Z,17Z)/24:1(15Z)/0:0) => Cytidine monophosphate + PE(20:5(5Z,8Z,11Z,14Z,17Z)/24:1(15Z)); catalyst: Ethanolaminephosphotransferase 1 (SELENOI)
11. Choline + Adenosine triphosphate => Adenosine diphosphate + Phosphorylcholine; catalyst: Choline kinase alpha (CHKA)
12. Cytidine triphosphate + Phosphorylcholine => CDP-Choline + Pyrophosphate; catalyst: Ethanolamine-phosphate cytidylyltransferase (PCYT2); EC 2.7.7.15
13. DG(20:5(5Z,8Z,11Z,14Z,17Z)/24:1(15Z)/0:0) + CDP-Choline => Cytidine monophosphate + Hydrogen Ion + PC(20:5(5Z,8Z,11Z,14Z,17Z)/24:1(15Z)); catalyst: Ethanolaminephosphotransferase 1 (SELENOI)